# Nitrogen cycle - Candidatus Kuenenia stuttgartensis
KEGG pathway kst01310
Organism: Candidatus Kuenenia stuttgartensis (Prokaryotes > Bacteria > Planctomycetota > Kuenenia)
The steps and any description are KEGG's general ones. This genome's genes are matched to them by orthology.
Only part of this genome's gene assignments is listed here.
Class: Pathway map

Anammox, nitrite + ammonia => nitrogen (module M00973, complete in this genome):
1. Nitrite => Nitric oxide. Nitric oxide + H2O + Ferricytochrome c <=> Nitrite + Ferrocytochrome c + H+ (R00783, EC 1.7.2.1). Catalysed by nitrite reductase (NO-forming) / hydroxylamine reductase: nirS (KSMBR1_0452). Alternatively: Nitric oxide + H2O + Oxidized azurin <=> Nitrite + Reduced azurin + H+ (R00785, EC 1.7.2.1). Catalysed by nitrite reductase (NO-forming) / hydroxylamine reductase: nirS.
2. Nitric oxide + Ammonia => Hydrazine. Nitric oxide + Ammonia + 3 Ferrocytochrome c <=> Hydrazine + H2O + 3 Ferricytochrome c (R09799, EC 1.7.2.7). Catalysed by hydrazine synthase subunit: hzsC_3 (KSMBR1_2703), hzsC_1 (KSMBR1_2711), hzsC_2 (KSMBR1_3601); hydrazine synthase subunit: hzsB_3 (KSMBR1_2704), hzsB_1 (KSMBR1_2712), hzsB_2 (KSMBR1_3602); hydrazine synthase subunit: hzsA_1 (KSMBR1_2713), hzsA_2 (KSMBR1_3603).
3. Hydrazine => Nitrogen. Hydrazine + 4 Ferricytochrome c <=> Nitrogen + 4 Ferrocytochrome c (R07174, EC 1.7.2.8). Catalysed by hydrazine dehydrogenase: hdh (KSMBR1_1220), hdh (KSMBR1_2369).

Assimilatory nitrate reduction, nitrate => ammonia (module M00531, partly present):
1. Nitrate => Nitrite. Nitrite + H2O + 2 Oxidized ferredoxin <=> Nitrate + 2 Reduced ferredoxin (R00791, EC 1.7.7.2). Catalysed by ferredoxin-nitrate reductase: napA (KSMBR1_2185). Alternatively: Nitrite + Acceptor + H2O <=> Nitrate + Reduced acceptor (R00798, EC 1.7.99.-). Catalysed by nitrate reductase / nitrite oxidoreductase, alpha subunit: nrxA (KSMBR1_1455); nitrate reductase / nitrite oxidoreductase, beta subunit: nrxB (KSMBR1_1458).
2. Nitrite => Ammonia. Reaction R00790 or R00787 or R00789.

Further reactions:
* Hydroxylamine => Nitrite. Hydroxylamine + H2O + 4 Ferricytochrome c <=> Nitrite + 4 Ferrocytochrome c + 5 H+ (R10164, EC 1.7.2.6). Catalysed by hydroxylamine dehydrogenase: hao_1 (KSMBR1_1764), hao_2 (KSMBR1_2163), hao_5 (KSMBR1_3397), hao_6 (KSMBR1_3422), hao_7 (KSMBR1_3442), hao_8 (KSMBR1_3792).
* Nitrate => Nitrite. Nitrate + Hydroquinone <=> Nitrite + Quinone + H2O (R09497, EC 1.7.5.1). Catalysed by nitrate reductase / nitrite oxidoreductase, alpha subunit: nrxA; nitrate reductase / nitrite oxidoreductase, beta subunit: nrxB.

Modules complete in this genome:
* Anammox, nitrite + ammonia => nitrogen (M00973)
